Nicotinate and nicotinamide metabolism in Latilactobacillus curvatus
Subsystem of Latilactobacillus_curvatus_ELA204092__testmultiplegenomes.RAST.fbamodel (TheMEMOLab/SalmonMicrobialGenomeAtlas_SMGA), a genome-scale metabolic model of Latilactobacillus curvatus. It holds 7 reactions and 5 genes.
The model file names no subsystems; reactions are grouped by the subsystem or pathway that their identifiers have in BiGG, VMH, KEGG or MetaCyc, so a group may be only a fragment of its pathway.

reaction | equation | compartment | EC | gene rule | PMID
ATP:NAD+ 2'-phosphotransferase | ATP + NAD <-> NADP + ADP + H+ | cytosol_0 | 2.7.1.23 | Latilactobacillus_curvatus_ELA204092__testmultiplegenomes.RAST.CDS.99 | -
Nicotinamide amidohydrolase | H2O + Nicotinamide -> NH3 + Niacin | cytosol_0 | 3.5.1.19, 3.5.1.4 | Latilactobacillus_curvatus_ELA204092__testmultiplegenomes.RAST.CDS.746 | -
nicotinic acid mononucleotide pyrophosphorylase | H2O + ATP + PRPP + Niacin -> ADP + Phosphate + PPi + H+ + Nicotinate ribonucleotide | cytosol_0 | 2.4.2.11, 6.3.4.21 | Latilactobacillus_curvatus_ELA204092__testmultiplegenomes.RAST.CDS.1243 | -
ATP:nicotinamide-nucleotide adenylyltransferase | ATP + Nicotinate ribonucleotide <-> PPi + Deamido-NAD | cytosol_0 | 2.7.7.1, 2.7.7.18 | Latilactobacillus_curvatus_ELA204092__testmultiplegenomes.RAST.CDS.148 | -
deamido NAD plus ammonia ligase AMP forming | ATP + NH3 + Deamido-NAD -> NAD + PPi + AMP + 2 H+ | cytosol_0 | 6.3.1.5, 6.3.5.1 | Latilactobacillus_curvatus_ELA204092__testmultiplegenomes.RAST.CDS.1244 | -
Nicotinate D ribonucleotide diphosphate phosphoribosyltransferase | PPi + Nicotinate ribonucleotide <-> PRPP + Niacin | cytosol_0 | 2.4.2.11 | Latilactobacillus_curvatus_ELA204092__testmultiplegenomes.RAST.CDS.1243 | -
ATP:nicotinamide-nucleotide adenylyltransferase | ATP + Nicotinamide ribonucleotide -> NAD + PPi | cytosol_0 | 2.7.7.1, 2.7.7.18 | Latilactobacillus_curvatus_ELA204092__testmultiplegenomes.RAST.CDS.148 | -